# Flagellar assembly - Lactiplantibacillus plantarum B21
KEGG pathway lpb02040
Organism: Lactiplantibacillus plantarum B21 (Prokaryotes > Bacteria > Bacilli > Lactiplantibacillus)
The steps and any description are KEGG's general ones. This genome's genes are matched to them by orthology.
Class: Cellular Processes > Cell motility

Genes:
  SH83_13395: amino acid ABC transporter substrate-binding protein [K02424]
  SH83_13410: amino acid ABC transporter substrate-binding protein [K02424]
  SH83_08150: RNA polymerase sigma factor RpoD [K03086]
  SH83_03170: RNA polymerase factor sigma-54 [K03092]
